Histidine degradation in Homo sapiens
Subsystem of S1SBMLmodel (MolecularBioinformatics/NAD-GSMM), a genome-scale metabolic model of Homo sapiens. It holds 4 reactions and 4 genes.

1. HISD L-Histidine --> Urocanate + Ammonia, EC 4.3.1.3
   L-Histidine → Ammonia + Urocanate  (unknownCompartment1)
   Genes: HAL

2. URCN Urocanate + H2O --> 4-Imidazolone-5-propanoate, EC 4.2.1.49
   H2O + Urocanate → 4-Imidazolone-5-propanoate  (unknownCompartment1)
   Genes: UROC1

3. IZPN 4-Imidazolone-5-propanoate + H2O --> N-Formimino-L-glutamate, EC 3.5.2.7
   4-Imidazolone-5-propanoate + H2O → N-Formimino-L-glutamate + H  (unknownCompartment1)
   Genes: AMDHD1

4. GluForTx 5-Formiminotetrahydrofolate + L-Glutamate --> Tetrahydrofolate + N-Formimino-L-glutamate, EC 2.1.2.5
   N-Formimino-L-glutamate + H + Tetrahydrofolate ⇌ 5-Formiminotetrahydrofolate + L-Glutamate  (unknownCompartment1)
   Genes: FTCD

Genes: HAL, UROC1, AMDHD1, FTCD